One subsystem of Rectum.out.p_ctg.gfa.seq.fa.len.circular.fa.160 (ParkinsonLab/ChickenGIT_modeling), a genome-scale metabolic model of an organism or community that the file does not name: 3 reactions and 2 genes.

- ATP + L-Aspartate <-> ADP + 4-Phospho-L-aspartate in the cytosol. ATP:L-aspartate 4-phosphotransferase (EC 2.7.2.4), no gene assigned.
- Phosphate + NADP + L-Aspartate4-semialdehyde <-> H+ + NADPH + 4-Phospho-L-aspartate in the cytosol. L-Aspartate-4-semialdehyde:NADP+ oxidoreductase (phosphorylating) (EC 1.2.1.11), encoded by Rectum_out_p_ctg_gfa_seq_fa_len_circular_1024675_1025640.
- Pyruvate + L-Aspartate4-semialdehyde -> H2O + H+ + (2S,4S)-4-Hydroxy-2,3,4,5-tetrahydrodipicolinate in the cytosol. L-Aspartate-4-semialdehyde hydro-lyase (adding pyruvate and cyclizing) (EC 4.3.3.7, 4.2.1.52), encoded by Rectum_out_p_ctg_gfa_seq_fa_len_circular_492305_491439.

Subsystem: dipicolinate biosynthesis